Xylene degradation in Sphingomonas sp. Leaf357
Subsystem of Sphingomonas_sp__Leaf357_SEED_model (roschlec/phdproject), a genome-scale metabolic model of Sphingomonas sp. Leaf357. It holds 7 reactions and 3 genes.
The model file names no subsystems; reactions are grouped by the subsystem or pathway that their identifiers have in BiGG, VMH, KEGG or MetaCyc, so a group may be only a fragment of its pathway.

- NADH + O2 + H+ + o-Toluate <=> NAD + 1,2-Dihydroxy-6-methylcyclohexa-3,5-dienecarboxylate in the cytosol_0. rxn03728 (EC 1.14.12.-), encoded by fig|1736350.4.peg.2550.
- NADH + O2 + H+ + m-toluate <=> NAD + 1,2-Dihydroxy-3-methylcyclohexa-3,5-dienecarboxylate in the cytosol_0. benzoate 1,2-dioxygenase (EC 1.14.12.-), encoded by fig|1736350.4.peg.2550.
- O2 + 4-Methylcatechol <=> H+ + 2-Hydroxy-5-methyl-cis,cis-muconic semialdehyde in the cytosol_0. 4-Methylcatechol:oxygen 2,3-oxidoreductase(decyclizing) (EC 1.13.11.2), encoded by fig|1736350.4.peg.1099 or fig|1736350.4.peg.2182.
- NADH + O2 + H+ + Toluate <=> NAD + 4-Methylcyclohexa-3,5-diene-1,2-cis-diol-1-carboxylic acid in the cytosol_0. benzoate 1,2-dioxygenase (EC 1.14.12.-), encoded by fig|1736350.4.peg.2550.
- NADPH + O2 + H+ + Toluate <=> NADP + 4-Methylcyclohexa-3,5-diene-1,2-cis-diol-1-carboxylic acid in the cytosol_0. rxn03603 (EC 1.14.12.-), encoded by fig|1736350.4.peg.2550.
- NADH + O2 + H+ + p-Cumate <=> NAD + cis-2,3-Dihydroxy-2,3-dihydro-p-cumate in the cytosol_0. rxn03561 (EC 1.13.11.-, 1.14.12.-, 1.14.12.25), encoded by fig|1736350.4.peg.2550.
- O2 + 3-Methylcatechol <=> H+ + 2-Hydroxy-6-oxo-hept-2,4-dienoate in the cytosol_0. 3-Methylcatechol:oxygen 2,3-oxidoreductase(decyclizing) (EC 1.13.11.2), encoded by fig|1736350.4.peg.1099 or fig|1736350.4.peg.2182.